2-acylglycerol O-acyltransferase 2 (gene MOGAT2, UniProt Q3SYC2, HMDBP03089, locus 11q13.5); also called Acyl-CoA:monoacylglycerol acyltransferase 2, Diacylglycerol O-acyltransferase candidate 5, Diacylglycerol acyltransferase 2-like protein 5, MGAT2, Monoacylglycerol O-acyltransferase 2, hDC5, hMGAT2 (part 14 of 49)

Organism: Homo sapiens

Associated metabolites:
TG(14:1(9Z)/20:2n6/14:1(9Z)); TG(14:1(9Z)/20:2n6/16:1(9Z)); TG(14:1(9Z)/20:2n6/18:1(11Z)); TG(14:1(9Z)/20:2n6/18:1(9Z)); TG(14:1(9Z)/20:2n6/20:1(11Z)); TG(14:1(9Z)/20:2n6/20:3(5Z,8Z,11Z)); TG(14:1(9Z)/20:2n6/22:1(13Z)); TG(14:1(9Z)/20:2n6/24:1(15Z)); TG(14:1(9Z)/20:2n6/18:2(9Z,12Z)); TG(14:1(9Z)/20:2n6/18:3(6Z,9Z,12Z)); TG(14:1(9Z)/20:2n6/20:2n6); TG(14:1(9Z)/20:2n6/20:3n6); TG(14:1(9Z)/20:2n6/20:4(5Z,8Z,11Z,14Z)); TG(14:1(9Z)/20:2n6/22:2(13Z,16Z)); TG(14:1(9Z)/20:2n6/22:4(7Z,10Z,13Z,16Z)); TG(14:1(9Z)/20:2n6/22:5(4Z,7Z,10Z,13Z,16Z)); TG(14:1(9Z)/20:2n6/18:3(9Z,12Z,15Z)); TG(14:1(9Z)/20:2n6/18:4(6Z,9Z,12Z,15Z)); TG(14:1(9Z)/20:2n6/20:4(8Z,11Z,14Z,17Z)); TG(14:1(9Z)/20:2n6/20:5(5Z,8Z,11Z,14Z,17Z)); TG(14:1(9Z)/20:2n6/22:5(7Z,10Z,13Z,16Z,19Z)); TG(14:1(9Z)/20:2n6/22:6(4Z,7Z,10Z,13Z,16Z,19Z)); TG(14:1(9Z)/20:2n6/O-18:0); TG(14:1(9Z)/20:3n6/14:1(9Z)); TG(14:1(9Z)/20:3n6/16:1(9Z)); TG(14:1(9Z)/20:3n6/18:1(11Z)); TG(14:1(9Z)/20:3n6/18:1(9Z)); TG(14:1(9Z)/20:3n6/20:1(11Z)); TG(14:1(9Z)/20:3n6/20:3(5Z,8Z,11Z)); TG(14:1(9Z)/20:3n6/22:1(13Z)); TG(14:1(9Z)/20:3n6/24:1(15Z)); TG(14:1(9Z)/20:3n6/18:2(9Z,12Z)); TG(14:1(9Z)/20:3n6/18:3(6Z,9Z,12Z)); TG(14:1(9Z)/20:3n6/20:2n6); TG(14:1(9Z)/20:3n6/20:3n6); TG(14:1(9Z)/20:3n6/20:4(5Z,8Z,11Z,14Z)); TG(14:1(9Z)/20:3n6/22:2(13Z,16Z)); TG(14:1(9Z)/20:3n6/22:4(7Z,10Z,13Z,16Z)); TG(14:1(9Z)/20:3n6/22:5(4Z,7Z,10Z,13Z,16Z)); TG(14:1(9Z)/20:3n6/18:3(9Z,12Z,15Z)); TG(14:1(9Z)/20:3n6/18:4(6Z,9Z,12Z,15Z)); TG(14:1(9Z)/20:3n6/20:4(8Z,11Z,14Z,17Z)); TG(14:1(9Z)/20:3n6/20:5(5Z,8Z,11Z,14Z,17Z)); TG(14:1(9Z)/20:3n6/22:5(7Z,10Z,13Z,16Z,19Z)); TG(14:1(9Z)/20:3n6/22:6(4Z,7Z,10Z,13Z,16Z,19Z)); TG(14:1(9Z)/20:3n6/O-18:0); TG(14:1(9Z)/20:4(5Z,8Z,11Z,14Z)/14:1(9Z)); TG(14:1(9Z)/20:4(5Z,8Z,11Z,14Z)/16:1(9Z)); TG(14:1(9Z)/20:4(5Z,8Z,11Z,14Z)/18:1(11Z)); TG(14:1(9Z)/20:4(5Z,8Z,11Z,14Z)/18:1(9Z)); TG(14:1(9Z)/20:4(5Z,8Z,11Z,14Z)/20:1(11Z)); TG(14:1(9Z)/20:4(5Z,8Z,11Z,14Z)/20:3(5Z,8Z,11Z)); TG(14:1(9Z)/20:4(5Z,8Z,11Z,14Z)/22:1(13Z)); TG(14:1(9Z)/20:4(5Z,8Z,11Z,14Z)/24:1(15Z)); TG(14:1(9Z)/20:4(5Z,8Z,11Z,14Z)/18:2(9Z,12Z)); TG(14:1(9Z)/20:4(5Z,8Z,11Z,14Z)/18:3(6Z,9Z,12Z)); TG(14:1(9Z)/20:4(5Z,8Z,11Z,14Z)/20:2n6); TG(14:1(9Z)/20:4(5Z,8Z,11Z,14Z)/20:3n6); TG(14:1(9Z)/20:4(5Z,8Z,11Z,14Z)/20:4(5Z,8Z,11Z,14Z)); TG(14:1(9Z)/20:4(5Z,8Z,11Z,14Z)/22:2(13Z,16Z)); TG(14:1(9Z)/20:4(5Z,8Z,11Z,14Z)/22:4(7Z,10Z,13Z,16Z)); TG(14:1(9Z)/20:4(5Z,8Z,11Z,14Z)/22:5(4Z,7Z,10Z,13Z,16Z)); TG(14:1(9Z)/20:4(5Z,8Z,11Z,14Z)/18:3(9Z,12Z,15Z)); TG(14:1(9Z)/20:4(5Z,8Z,11Z,14Z)/18:4(6Z,9Z,12Z,15Z)); TG(14:1(9Z)/20:4(5Z,8Z,11Z,14Z)/20:4(8Z,11Z,14Z,17Z)); TG(14:1(9Z)/20:4(5Z,8Z,11Z,14Z)/20:5(5Z,8Z,11Z,14Z,17Z)); TG(14:1(9Z)/20:4(5Z,8Z,11Z,14Z)/22:5(7Z,10Z,13Z,16Z,19Z)); TG(14:1(9Z)/20:4(5Z,8Z,11Z,14Z)/22:6(4Z,7Z,10Z,13Z,16Z,19Z)); TG(14:1(9Z)/20:4(5Z,8Z,11Z,14Z)/O-18:0); TG(14:1(9Z)/22:2(13Z,16Z)/14:1(9Z)); TG(14:1(9Z)/22:2(13Z,16Z)/16:1(9Z)); TG(14:1(9Z)/22:2(13Z,16Z)/18:1(11Z)); TG(14:1(9Z)/22:2(13Z,16Z)/18:1(9Z)); TG(14:1(9Z)/22:2(13Z,16Z)/20:1(11Z)); TG(14:1(9Z)/22:2(13Z,16Z)/20:3(5Z,8Z,11Z)); TG(14:1(9Z)/22:2(13Z,16Z)/22:1(13Z)); TG(14:1(9Z)/22:2(13Z,16Z)/24:1(15Z)); TG(14:1(9Z)/22:2(13Z,16Z)/18:2(9Z,12Z)); TG(14:1(9Z)/22:2(13Z,16Z)/18:3(6Z,9Z,12Z)); TG(14:1(9Z)/22:2(13Z,16Z)/20:2n6); TG(14:1(9Z)/22:2(13Z,16Z)/20:3n6); TG(14:1(9Z)/22:2(13Z,16Z)/20:4(5Z,8Z,11Z,14Z)); TG(14:1(9Z)/22:2(13Z,16Z)/22:2(13Z,16Z)); TG(14:1(9Z)/22:2(13Z,16Z)/22:4(7Z,10Z,13Z,16Z)); TG(14:1(9Z)/22:2(13Z,16Z)/22:5(4Z,7Z,10Z,13Z,16Z)); TG(14:1(9Z)/22:2(13Z,16Z)/18:3(9Z,12Z,15Z)); TG(14:1(9Z)/22:2(13Z,16Z)/18:4(6Z,9Z,12Z,15Z)); TG(14:1(9Z)/22:2(13Z,16Z)/20:4(8Z,11Z,14Z,17Z)); TG(14:1(9Z)/22:2(13Z,16Z)/20:5(5Z,8Z,11Z,14Z,17Z)); TG(14:1(9Z)/22:2(13Z,16Z)/22:5(7Z,10Z,13Z,16Z,19Z)); TG(14:1(9Z)/22:2(13Z,16Z)/22:6(4Z,7Z,10Z,13Z,16Z,19Z)); TG(14:1(9Z)/22:2(13Z,16Z)/O-18:0); TG(14:1(9Z)/22:4(7Z,10Z,13Z,16Z)/14:1(9Z)); TG(14:1(9Z)/22:4(7Z,10Z,13Z,16Z)/16:1(9Z)); TG(14:1(9Z)/22:4(7Z,10Z,13Z,16Z)/18:1(11Z)); TG(14:1(9Z)/22:4(7Z,10Z,13Z,16Z)/18:1(9Z)); TG(14:1(9Z)/22:4(7Z,10Z,13Z,16Z)/20:1(11Z)); TG(14:1(9Z)/22:4(7Z,10Z,13Z,16Z)/20:3(5Z,8Z,11Z)); TG(14:1(9Z)/22:4(7Z,10Z,13Z,16Z)/22:1(13Z)); TG(14:1(9Z)/22:4(7Z,10Z,13Z,16Z)/24:1(15Z)); TG(14:1(9Z)/22:4(7Z,10Z,13Z,16Z)/18:2(9Z,12Z)); TG(14:1(9Z)/22:4(7Z,10Z,13Z,16Z)/18:3(6Z,9Z,12Z)); TG(14:1(9Z)/22:4(7Z,10Z,13Z,16Z)/20:2n6); TG(14:1(9Z)/22:4(7Z,10Z,13Z,16Z)/20:3n6); TG(14:1(9Z)/22:4(7Z,10Z,13Z,16Z)/20:4(5Z,8Z,11Z,14Z)); TG(14:1(9Z)/22:4(7Z,10Z,13Z,16Z)/22:2(13Z,16Z)); TG(14:1(9Z)/22:4(7Z,10Z,13Z,16Z)/22:4(7Z,10Z,13Z,16Z)); TG(14:1(9Z)/22:4(7Z,10Z,13Z,16Z)/22:5(4Z,7Z,10Z,13Z,16Z)); TG(14:1(9Z)/22:4(7Z,10Z,13Z,16Z)/18:3(9Z,12Z,15Z)); TG(14:1(9Z)/22:4(7Z,10Z,13Z,16Z)/18:4(6Z,9Z,12Z,15Z)); TG(14:1(9Z)/22:4(7Z,10Z,13Z,16Z)/20:4(8Z,11Z,14Z,17Z)); TG(14:1(9Z)/22:4(7Z,10Z,13Z,16Z)/20:5(5Z,8Z,11Z,14Z,17Z)); TG(14:1(9Z)/22:4(7Z,10Z,13Z,16Z)/22:5(7Z,10Z,13Z,16Z,19Z)); TG(14:1(9Z)/22:4(7Z,10Z,13Z,16Z)/22:6(4Z,7Z,10Z,13Z,16Z,19Z)); TG(14:1(9Z)/22:4(7Z,10Z,13Z,16Z)/O-18:0); TG(14:1(9Z)/22:5(4Z,7Z,10Z,13Z,16Z)/14:1(9Z)); TG(14:1(9Z)/22:5(4Z,7Z,10Z,13Z,16Z)/16:1(9Z)); TG(14:1(9Z)/22:5(4Z,7Z,10Z,13Z,16Z)/18:1(11Z)); TG(14:1(9Z)/22:5(4Z,7Z,10Z,13Z,16Z)/18:1(9Z)); TG(14:1(9Z)/22:5(4Z,7Z,10Z,13Z,16Z)/20:1(11Z)); TG(14:1(9Z)/22:5(4Z,7Z,10Z,13Z,16Z)/20:3(5Z,8Z,11Z)); TG(14:1(9Z)/22:5(4Z,7Z,10Z,13Z,16Z)/22:1(13Z)); TG(14:1(9Z)/22:5(4Z,7Z,10Z,13Z,16Z)/24:1(15Z)); TG(14:1(9Z)/22:5(4Z,7Z,10Z,13Z,16Z)/18:2(9Z,12Z)); TG(14:1(9Z)/22:5(4Z,7Z,10Z,13Z,16Z)/18:3(6Z,9Z,12Z)); TG(14:1(9Z)/22:5(4Z,7Z,10Z,13Z,16Z)/20:2n6); TG(14:1(9Z)/22:5(4Z,7Z,10Z,13Z,16Z)/20:3n6); TG(14:1(9Z)/22:5(4Z,7Z,10Z,13Z,16Z)/20:4(5Z,8Z,11Z,14Z)); TG(14:1(9Z)/22:5(4Z,7Z,10Z,13Z,16Z)/22:2(13Z,16Z)); TG(14:1(9Z)/22:5(4Z,7Z,10Z,13Z,16Z)/22:4(7Z,10Z,13Z,16Z)); TG(14:1(9Z)/22:5(4Z,7Z,10Z,13Z,16Z)/22:5(4Z,7Z,10Z,13Z,16Z)); TG(14:1(9Z)/22:5(4Z,7Z,10Z,13Z,16Z)/18:3(9Z,12Z,15Z)); TG(14:1(9Z)/22:5(4Z,7Z,10Z,13Z,16Z)/18:4(6Z,9Z,12Z,15Z)); TG(14:1(9Z)/22:5(4Z,7Z,10Z,13Z,16Z)/20:4(8Z,11Z,14Z,17Z)); TG(14:1(9Z)/22:5(4Z,7Z,10Z,13Z,16Z)/20:5(5Z,8Z,11Z,14Z,17Z)); TG(14:1(9Z)/22:5(4Z,7Z,10Z,13Z,16Z)/22:5(7Z,10Z,13Z,16Z,19Z)); TG(14:1(9Z)/22:5(4Z,7Z,10Z,13Z,16Z)/22:6(4Z,7Z,10Z,13Z,16Z,19Z)); TG(14:1(9Z)/22:5(4Z,7Z,10Z,13Z,16Z)/O-18:0); TG(14:1(9Z)/18:3(9Z,12Z,15Z)/14:1(9Z)); TG(14:1(9Z)/18:3(9Z,12Z,15Z)/16:1(9Z)); TG(14:1(9Z)/18:3(9Z,12Z,15Z)/18:1(11Z)); TG(14:1(9Z)/18:3(9Z,12Z,15Z)/18:1(9Z)); TG(14:1(9Z)/18:3(9Z,12Z,15Z)/20:1(11Z)); TG(14:1(9Z)/18:3(9Z,12Z,15Z)/20:3(5Z,8Z,11Z)); TG(14:1(9Z)/18:3(9Z,12Z,15Z)/22:1(13Z)); TG(14:1(9Z)/18:3(9Z,12Z,15Z)/24:1(15Z)); TG(14:1(9Z)/18:3(9Z,12Z,15Z)/18:2(9Z,12Z)); TG(14:1(9Z)/18:3(9Z,12Z,15Z)/18:3(6Z,9Z,12Z)); TG(14:1(9Z)/18:3(9Z,12Z,15Z)/20:2n6); TG(14:1(9Z)/18:3(9Z,12Z,15Z)/20:3n6); TG(14:1(9Z)/18:3(9Z,12Z,15Z)/20:4(5Z,8Z,11Z,14Z)); TG(14:1(9Z)/18:3(9Z,12Z,15Z)/22:2(13Z,16Z)); TG(14:1(9Z)/18:3(9Z,12Z,15Z)/22:4(7Z,10Z,13Z,16Z)); TG(14:1(9Z)/18:3(9Z,12Z,15Z)/22:5(4Z,7Z,10Z,13Z,16Z)); TG(14:1(9Z)/18:3(9Z,12Z,15Z)/18:3(9Z,12Z,15Z)); TG(14:1(9Z)/18:3(9Z,12Z,15Z)/18:4(6Z,9Z,12Z,15Z)); TG(14:1(9Z)/18:3(9Z,12Z,15Z)/20:4(8Z,11Z,14Z,17Z)); TG(14:1(9Z)/18:3(9Z,12Z,15Z)/20:5(5Z,8Z,11Z,14Z,17Z)); TG(14:1(9Z)/18:3(9Z,12Z,15Z)/22:5(7Z,10Z,13Z,16Z,19Z)); TG(14:1(9Z)/18:3(9Z,12Z,15Z)/22:6(4Z,7Z,10Z,13Z,16Z,19Z)); TG(14:1(9Z)/18:3(9Z,12Z,15Z)/O-18:0); TG(14:1(9Z)/18:4(6Z,9Z,12Z,15Z)/14:1(9Z)); TG(14:1(9Z)/18:4(6Z,9Z,12Z,15Z)/16:1(9Z)); TG(14:1(9Z)/18:4(6Z,9Z,12Z,15Z)/18:1(11Z)); TG(14:1(9Z)/18:4(6Z,9Z,12Z,15Z)/18:1(9Z)); TG(14:1(9Z)/18:4(6Z,9Z,12Z,15Z)/20:1(11Z)); TG(14:1(9Z)/18:4(6Z,9Z,12Z,15Z)/20:3(5Z,8Z,11Z)); TG(14:1(9Z)/18:4(6Z,9Z,12Z,15Z)/22:1(13Z)); TG(14:1(9Z)/18:4(6Z,9Z,12Z,15Z)/24:1(15Z)); TG(14:1(9Z)/18:4(6Z,9Z,12Z,15Z)/18:2(9Z,12Z)); TG(14:1(9Z)/18:4(6Z,9Z,12Z,15Z)/18:3(6Z,9Z,12Z)); TG(14:1(9Z)/18:4(6Z,9Z,12Z,15Z)/20:2n6); TG(14:1(9Z)/18:4(6Z,9Z,12Z,15Z)/20:3n6); TG(14:1(9Z)/18:4(6Z,9Z,12Z,15Z)/20:4(5Z,8Z,11Z,14Z)); TG(14:1(9Z)/18:4(6Z,9Z,12Z,15Z)/22:2(13Z,16Z)); TG(14:1(9Z)/18:4(6Z,9Z,12Z,15Z)/22:4(7Z,10Z,13Z,16Z)); TG(14:1(9Z)/18:4(6Z,9Z,12Z,15Z)/22:5(4Z,7Z,10Z,13Z,16Z)); TG(14:1(9Z)/18:4(6Z,9Z,12Z,15Z)/18:3(9Z,12Z,15Z)); TG(14:1(9Z)/18:4(6Z,9Z,12Z,15Z)/18:4(6Z,9Z,12Z,15Z)); TG(14:1(9Z)/18:4(6Z,9Z,12Z,15Z)/20:4(8Z,11Z,14Z,17Z)); TG(14:1(9Z)/18:4(6Z,9Z,12Z,15Z)/20:5(5Z,8Z,11Z,14Z,17Z)); TG(14:1(9Z)/18:4(6Z,9Z,12Z,15Z)/22:5(7Z,10Z,13Z,16Z,19Z)); TG(14:1(9Z)/18:4(6Z,9Z,12Z,15Z)/22:6(4Z,7Z,10Z,13Z,16Z,19Z)); TG(14:1(9Z)/18:4(6Z,9Z,12Z,15Z)/O-18:0); TG(14:1(9Z)/20:4(8Z,11Z,14Z,17Z)/14:1(9Z)); TG(14:1(9Z)/20:4(8Z,11Z,14Z,17Z)/16:1(9Z)); TG(14:1(9Z)/20:4(8Z,11Z,14Z,17Z)/18:1(11Z)); TG(14:1(9Z)/20:4(8Z,11Z,14Z,17Z)/18:1(9Z)); TG(14:1(9Z)/20:4(8Z,11Z,14Z,17Z)/20:1(11Z)); TG(14:1(9Z)/20:4(8Z,11Z,14Z,17Z)/20:3(5Z,8Z,11Z)); TG(14:1(9Z)/20:4(8Z,11Z,14Z,17Z)/22:1(13Z)); TG(14:1(9Z)/20:4(8Z,11Z,14Z,17Z)/24:1(15Z)); TG(14:1(9Z)/20:4(8Z,11Z,14Z,17Z)/18:2(9Z,12Z)); TG(14:1(9Z)/20:4(8Z,11Z,14Z,17Z)/18:3(6Z,9Z,12Z)); TG(14:1(9Z)/20:4(8Z,11Z,14Z,17Z)/20:2n6); TG(14:1(9Z)/20:4(8Z,11Z,14Z,17Z)/20:3n6); TG(14:1(9Z)/20:4(8Z,11Z,14Z,17Z)/20:4(5Z,8Z,11Z,14Z)); TG(14:1(9Z)/20:4(8Z,11Z,14Z,17Z)/22:2(13Z,16Z)); TG(14:1(9Z)/20:4(8Z,11Z,14Z,17Z)/22:4(7Z,10Z,13Z,16Z)); TG(14:1(9Z)/20:4(8Z,11Z,14Z,17Z)/22:5(4Z,7Z,10Z,13Z,16Z)); TG(14:1(9Z)/20:4(8Z,11Z,14Z,17Z)/18:3(9Z,12Z,15Z)); TG(14:1(9Z)/20:4(8Z,11Z,14Z,17Z)/18:4(6Z,9Z,12Z,15Z)); TG(14:1(9Z)/20:4(8Z,11Z,14Z,17Z)/20:4(8Z,11Z,14Z,17Z)); TG(14:1(9Z)/20:4(8Z,11Z,14Z,17Z)/20:5(5Z,8Z,11Z,14Z,17Z)); TG(14:1(9Z)/20:4(8Z,11Z,14Z,17Z)/22:5(7Z,10Z,13Z,16Z,19Z)); TG(14:1(9Z)/20:4(8Z,11Z,14Z,17Z)/22:6(4Z,7Z,10Z,13Z,16Z,19Z)); TG(14:1(9Z)/20:4(8Z,11Z,14Z,17Z)/O-18:0); TG(14:1(9Z)/20:5(5Z,8Z,11Z,14Z,17Z)/14:1(9Z)); TG(14:1(9Z)/20:5(5Z,8Z,11Z,14Z,17Z)/16:1(9Z)); TG(14:1(9Z)/20:5(5Z,8Z,11Z,14Z,17Z)/18:1(11Z)); TG(14:1(9Z)/20:5(5Z,8Z,11Z,14Z,17Z)/18:1(9Z)); TG(14:1(9Z)/20:5(5Z,8Z,11Z,14Z,17Z)/20:1(11Z)); TG(14:1(9Z)/20:5(5Z,8Z,11Z,14Z,17Z)/20:3(5Z,8Z,11Z)); TG(14:1(9Z)/20:5(5Z,8Z,11Z,14Z,17Z)/22:1(13Z)); TG(14:1(9Z)/20:5(5Z,8Z,11Z,14Z,17Z)/24:1(15Z)); TG(14:1(9Z)/20:5(5Z,8Z,11Z,14Z,17Z)/18:2(9Z,12Z)); TG(14:1(9Z)/20:5(5Z,8Z,11Z,14Z,17Z)/18:3(6Z,9Z,12Z)); TG(14:1(9Z)/20:5(5Z,8Z,11Z,14Z,17Z)/20:2n6); TG(14:1(9Z)/20:5(5Z,8Z,11Z,14Z,17Z)/20:3n6); TG(14:1(9Z)/20:5(5Z,8Z,11Z,14Z,17Z)/20:4(5Z,8Z,11Z,14Z)); TG(14:1(9Z)/20:5(5Z,8Z,11Z,14Z,17Z)/22:2(13Z,16Z)); TG(14:1(9Z)/20:5(5Z,8Z,11Z,14Z,17Z)/22:4(7Z,10Z,13Z,16Z)); TG(14:1(9Z)/20:5(5Z,8Z,11Z,14Z,17Z)/22:5(4Z,7Z,10Z,13Z,16Z)); TG(14:1(9Z)/20:5(5Z,8Z,11Z,14Z,17Z)/18:3(9Z,12Z,15Z)); TG(14:1(9Z)/20:5(5Z,8Z,11Z,14Z,17Z)/18:4(6Z,9Z,12Z,15Z)); TG(14:1(9Z)/20:5(5Z,8Z,11Z,14Z,17Z)/20:4(8Z,11Z,14Z,17Z)); TG(14:1(9Z)/20:5(5Z,8Z,11Z,14Z,17Z)/20:5(5Z,8Z,11Z,14Z,17Z)); TG(14:1(9Z)/20:5(5Z,8Z,11Z,14Z,17Z)/22:5(7Z,10Z,13Z,16Z,19Z)); TG(14:1(9Z)/20:5(5Z,8Z,11Z,14Z,17Z)/22:6(4Z,7Z,10Z,13Z,16Z,19Z)); TG(14:1(9Z)/20:5(5Z,8Z,11Z,14Z,17Z)/O-18:0); TG(14:1(9Z)/22:5(7Z,10Z,13Z,16Z,19Z)/14:1(9Z)); TG(14:1(9Z)/22:5(7Z,10Z,13Z,16Z,19Z)/16:1(9Z)); TG(14:1(9Z)/22:5(7Z,10Z,13Z,16Z,19Z)/18:1(11Z)); TG(14:1(9Z)/22:5(7Z,10Z,13Z,16Z,19Z)/18:1(9Z)); TG(14:1(9Z)/22:5(7Z,10Z,13Z,16Z,19Z)/20:1(11Z)); TG(14:1(9Z)/22:5(7Z,10Z,13Z,16Z,19Z)/20:3(5Z,8Z,11Z)); TG(14:1(9Z)/22:5(7Z,10Z,13Z,16Z,19Z)/22:1(13Z)); TG(14:1(9Z)/22:5(7Z,10Z,13Z,16Z,19Z)/24:1(15Z)); TG(14:1(9Z)/22:5(7Z,10Z,13Z,16Z,19Z)/18:2(9Z,12Z)); TG(14:1(9Z)/22:5(7Z,10Z,13Z,16Z,19Z)/18:3(6Z,9Z,12Z)); TG(14:1(9Z)/22:5(7Z,10Z,13Z,16Z,19Z)/20:2n6); TG(14:1(9Z)/22:5(7Z,10Z,13Z,16Z,19Z)/20:3n6); TG(14:1(9Z)/22:5(7Z,10Z,13Z,16Z,19Z)/20:4(5Z,8Z,11Z,14Z)); TG(14:1(9Z)/22:5(7Z,10Z,13Z,16Z,19Z)/22:2(13Z,16Z)); TG(14:1(9Z)/22:5(7Z,10Z,13Z,16Z,19Z)/22:4(7Z,10Z,13Z,16Z)); TG(14:1(9Z)/22:5(7Z,10Z,13Z,16Z,19Z)/22:5(4Z,7Z,10Z,13Z,16Z)); TG(14:1(9Z)/22:5(7Z,10Z,13Z,16Z,19Z)/18:3(9Z,12Z,15Z)); TG(14:1(9Z)/22:5(7Z,10Z,13Z,16Z,19Z)/18:4(6Z,9Z,12Z,15Z)); TG(14:1(9Z)/22:5(7Z,10Z,13Z,16Z,19Z)/20:4(8Z,11Z,14Z,17Z)); TG(14:1(9Z)/22:5(7Z,10Z,13Z,16Z,19Z)/20:5(5Z,8Z,11Z,14Z,17Z)); TG(14:1(9Z)/22:5(7Z,10Z,13Z,16Z,19Z)/22:5(7Z,10Z,13Z,16Z,19Z)); TG(14:1(9Z)/22:5(7Z,10Z,13Z,16Z,19Z)/22:6(4Z,7Z,10Z,13Z,16Z,19Z)); TG(14:1(9Z)/22:5(7Z,10Z,13Z,16Z,19Z)/O-18:0); TG(14:1(9Z)/22:6(4Z,7Z,10Z,13Z,16Z,19Z)/14:1(9Z)); TG(14:1(9Z)/22:6(4Z,7Z,10Z,13Z,16Z,19Z)/16:1(9Z)); TG(14:1(9Z)/22:6(4Z,7Z,10Z,13Z,16Z,19Z)/18:1(11Z)); TG(14:1(9Z)/22:6(4Z,7Z,10Z,13Z,16Z,19Z)/18:1(9Z)); TG(14:1(9Z)/22:6(4Z,7Z,10Z,13Z,16Z,19Z)/20:1(11Z)); TG(14:1(9Z)/22:6(4Z,7Z,10Z,13Z,16Z,19Z)/20:3(5Z,8Z,11Z)); TG(14:1(9Z)/22:6(4Z,7Z,10Z,13Z,16Z,19Z)/22:1(13Z)); TG(14:1(9Z)/22:6(4Z,7Z,10Z,13Z,16Z,19Z)/24:1(15Z)); TG(14:1(9Z)/22:6(4Z,7Z,10Z,13Z,16Z,19Z)/18:2(9Z,12Z)); TG(14:1(9Z)/22:6(4Z,7Z,10Z,13Z,16Z,19Z)/18:3(6Z,9Z,12Z)); TG(14:1(9Z)/22:6(4Z,7Z,10Z,13Z,16Z,19Z)/20:2n6); TG(14:1(9Z)/22:6(4Z,7Z,10Z,13Z,16Z,19Z)/20:3n6); TG(14:1(9Z)/22:6(4Z,7Z,10Z,13Z,16Z,19Z)/20:4(5Z,8Z,11Z,14Z)); TG(14:1(9Z)/22:6(4Z,7Z,10Z,13Z,16Z,19Z)/22:2(13Z,16Z)); TG(14:1(9Z)/22:6(4Z,7Z,10Z,13Z,16Z,19Z)/22:4(7Z,10Z,13Z,16Z)); TG(14:1(9Z)/22:6(4Z,7Z,10Z,13Z,16Z,19Z)/22:5(4Z,7Z,10Z,13Z,16Z)); TG(14:1(9Z)/22:6(4Z,7Z,10Z,13Z,16Z,19Z)/18:3(9Z,12Z,15Z)); TG(14:1(9Z)/22:6(4Z,7Z,10Z,13Z,16Z,19Z)/18:4(6Z,9Z,12Z,15Z)); TG(14:1(9Z)/22:6(4Z,7Z,10Z,13Z,16Z,19Z)/20:4(8Z,11Z,14Z,17Z)); TG(14:1(9Z)/22:6(4Z,7Z,10Z,13Z,16Z,19Z)/20:5(5Z,8Z,11Z,14Z,17Z)); TG(14:1(9Z)/22:6(4Z,7Z,10Z,13Z,16Z,19Z)/22:5(7Z,10Z,13Z,16Z,19Z)); TG(14:1(9Z)/22:6(4Z,7Z,10Z,13Z,16Z,19Z)/22:6(4Z,7Z,10Z,13Z,16Z,19Z)); TG(14:1(9Z)/22:6(4Z,7Z,10Z,13Z,16Z,19Z)/O-18:0); TG(14:1(9Z)/O-18:0/14:1(9Z)); TG(14:1(9Z)/O-18:0/16:1(9Z)); TG(14:1(9Z)/O-18:0/18:1(11Z)); TG(14:1(9Z)/O-18:0/18:1(9Z)); TG(14:1(9Z)/O-18:0/20:1(11Z)); TG(14:1(9Z)/O-18:0/20:3(5Z,8Z,11Z)); TG(14:1(9Z)/O-18:0/22:1(13Z)); TG(14:1(9Z)/O-18:0/24:1(15Z)); TG(14:1(9Z)/O-18:0/18:2(9Z,12Z)); TG(14:1(9Z)/O-18:0/18:3(6Z,9Z,12Z)); TG(14:1(9Z)/O-18:0/20:2n6); TG(14:1(9Z)/O-18:0/20:3n6); TG(14:1(9Z)/O-18:0/20:4(5Z,8Z,11Z,14Z)); TG(14:1(9Z)/O-18:0/22:2(13Z,16Z)); TG(14:1(9Z)/O-18:0/22:4(7Z,10Z,13Z,16Z)); TG(14:1(9Z)/O-18:0/22:5(4Z,7Z,10Z,13Z,16Z)); TG(14:1(9Z)/O-18:0/18:3(9Z,12Z,15Z)); TG(14:1(9Z)/O-18:0/18:4(6Z,9Z,12Z,15Z)); TG(14:1(9Z)/O-18:0/20:4(8Z,11Z,14Z,17Z)); TG(14:1(9Z)/O-18:0/20:5(5Z,8Z,11Z,14Z,17Z)); TG(14:1(9Z)/O-18:0/22:5(7Z,10Z,13Z,16Z,19Z)); TG(14:1(9Z)/O-18:0/22:6(4Z,7Z,10Z,13Z,16Z,19Z)); TG(16:1(9Z)/14:0/20:1(11Z)); TG(16:1(9Z)/14:0/20:3(5Z,8Z,11Z)); TG(16:1(9Z)/14:0/22:1(13Z)); TG(16:1(9Z)/14:0/24:1(15Z)); TG(16:1(9Z)/14:0/18:3(6Z,9Z,12Z)); TG(16:1(9Z)/14:0/20:2n6); TG(16:1(9Z)/14:0/20:3n6); TG(16:1(9Z)/14:0/20:4(5Z,8Z,11Z,14Z)); TG(16:1(9Z)/14:0/22:2(13Z,16Z)); TG(16:1(9Z)/14:0/22:4(7Z,10Z,13Z,16Z)); TG(16:1(9Z)/14:0/22:5(4Z,7Z,10Z,13Z,16Z)); TG(16:1(9Z)/14:0/18:3(9Z,12Z,15Z)); TG(16:1(9Z)/14:0/18:4(6Z,9Z,12Z,15Z)); TG(16:1(9Z)/14:0/20:4(8Z,11Z,14Z,17Z)); TG(16:1(9Z)/14:0/20:5(5Z,8Z,11Z,14Z,17Z)); TG(16:1(9Z)/14:0/22:5(7Z,10Z,13Z,16Z,19Z)); TG(16:1(9Z)/14:0/22:6(4Z,7Z,10Z,13Z,16Z,19Z)); TG(16:1(9Z)/14:0/O-18:0); TG(16:1(9Z)/15:0/16:1(9Z)); TG(16:1(9Z)/15:0/18:1(11Z)); TG(16:1(9Z)/15:0/18:1(9Z)); TG(16:1(9Z)/15:0/20:1(11Z)); TG(16:1(9Z)/15:0/20:3(5Z,8Z,11Z)); TG(16:1(9Z)/15:0/22:1(13Z)); TG(16:1(9Z)/15:0/24:1(15Z)); TG(16:1(9Z)/15:0/18:2(9Z,12Z)); TG(16:1(9Z)/15:0/18:3(6Z,9Z,12Z)); TG(16:1(9Z)/15:0/20:2n6); TG(16:1(9Z)/15:0/20:3n6); TG(16:1(9Z)/15:0/20:4(5Z,8Z,11Z,14Z)); TG(16:1(9Z)/15:0/22:2(13Z,16Z)); TG(16:1(9Z)/15:0/22:4(7Z,10Z,13Z,16Z)); TG(16:1(9Z)/15:0/22:5(4Z,7Z,10Z,13Z,16Z)); TG(16:1(9Z)/15:0/18:3(9Z,12Z,15Z)); TG(16:1(9Z)/15:0/18:4(6Z,9Z,12Z,15Z)); TG(16:1(9Z)/15:0/20:4(8Z,11Z,14Z,17Z)); TG(16:1(9Z)/15:0/20:5(5Z,8Z,11Z,14Z,17Z)); TG(16:1(9Z)/15:0/22:5(7Z,10Z,13Z,16Z,19Z)); TG(16:1(9Z)/15:0/22:6(4Z,7Z,10Z,13Z,16Z,19Z)); TG(16:1(9Z)/15:0/O-18:0); TG(16:1(9Z)/16:0/16:1(9Z)); TG(16:1(9Z)/16:0/18:1(9Z)); TG(16:1(9Z)/16:0/20:1(11Z)); TG(16:1(9Z)/16:0/20:3(5Z,8Z,11Z)); TG(16:1(9Z)/16:0/22:1(13Z)); TG(16:1(9Z)/16:0/24:1(15Z)); TG(16:1(9Z)/16:0/18:2(9Z,12Z)); TG(16:1(9Z)/16:0/18:3(6Z,9Z,12Z)); TG(16:1(9Z)/16:0/20:2n6); TG(16:1(9Z)/16:0/20:3n6); TG(16:1(9Z)/16:0/20:4(5Z,8Z,11Z,14Z)); TG(16:1(9Z)/16:0/22:2(13Z,16Z)); TG(16:1(9Z)/16:0/22:4(7Z,10Z,13Z,16Z)); TG(16:1(9Z)/16:0/22:5(4Z,7Z,10Z,13Z,16Z)); TG(16:1(9Z)/16:0/18:4(6Z,9Z,12Z,15Z)); TG(16:1(9Z)/16:0/20:4(8Z,11Z,14Z,17Z)); TG(16:1(9Z)/16:0/20:5(5Z,8Z,11Z,14Z,17Z)); TG(16:1(9Z)/16:0/22:5(7Z,10Z,13Z,16Z,19Z)); TG(16:1(9Z)/16:0/22:6(4Z,7Z,10Z,13Z,16Z,19Z)); TG(16:1(9Z)/16:0/O-18:0); TG(16:1(9Z)/18:0/16:1(9Z)); TG(16:1(9Z)/18:0/20:3(5Z,8Z,11Z)); TG(16:1(9Z)/18:0/22:1(13Z)); TG(16:1(9Z)/18:0/24:1(15Z)); TG(16:1(9Z)/18:0/18:3(6Z,9Z,12Z)); TG(16:1(9Z)/18:0/20:2n6); TG(16:1(9Z)/18:0/20:3n6); TG(16:1(9Z)/18:0/22:2(13Z,16Z)); TG(16:1(9Z)/18:0/22:4(7Z,10Z,13Z,16Z)); TG(16:1(9Z)/18:0/22:5(4Z,7Z,10Z,13Z,16Z)); TG(16:1(9Z)/18:0/18:3(9Z,12Z,15Z)); TG(16:1(9Z)/18:0/18:4(6Z,9Z,12Z,15Z)); TG(16:1(9Z)/18:0/20:4(8Z,11Z,14Z,17Z)); TG(16:1(9Z)/18:0/20:5(5Z,8Z,11Z,14Z,17Z)); TG(16:1(9Z)/18:0/22:5(7Z,10Z,13Z,16Z,19Z)); TG(16:1(9Z)/18:0/22:6(4Z,7Z,10Z,13Z,16Z,19Z)); TG(16:1(9Z)/18:0/O-18:0); TG(16:1(9Z)/20:0/16:1(9Z)); TG(16:1(9Z)/20:0/18:1(11Z)); TG(16:1(9Z)/20:0/18:1(9Z)); TG(16:1(9Z)/20:0/20:3(5Z,8Z,11Z)); TG(16:1(9Z)/20:0/22:1(13Z)); TG(16:1(9Z)/20:0/24:1(15Z)); TG(16:1(9Z)/20:0/18:2(9Z,12Z)); TG(16:1(9Z)/20:0/18:3(6Z,9Z,12Z)); TG(16:1(9Z)/20:0/20:2n6); TG(16:1(9Z)/20:0/20:3n6); TG(16:1(9Z)/20:0/22:2(13Z,16Z)); TG(16:1(9Z)/20:0/22:4(7Z,10Z,13Z,16Z)); TG(16:1(9Z)/20:0/22:5(4Z,7Z,10Z,13Z,16Z)); TG(16:1(9Z)/20:0/18:3(9Z,12Z,15Z)); TG(16:1(9Z)/20:0/18:4(6Z,9Z,12Z,15Z)); TG(16:1(9Z)/20:0/20:4(8Z,11Z,14Z,17Z)); TG(16:1(9Z)/20:0/20:5(5Z,8Z,11Z,14Z,17Z)); TG(16:1(9Z)/20:0/22:5(7Z,10Z,13Z,16Z,19Z)); TG(16:1(9Z)/20:0/22:6(4Z,7Z,10Z,13Z,16Z,19Z)); TG(16:1(9Z)/20:0/O-18:0); TG(16:1(9Z)/22:0/16:1(9Z)); TG(16:1(9Z)/22:0/18:1(11Z)); TG(16:1(9Z)/22:0/18:1(9Z)); TG(16:1(9Z)/22:0/20:1(11Z)); TG(16:1(9Z)/22:0/20:3(5Z,8Z,11Z)); TG(16:1(9Z)/22:0/22:1(13Z)); TG(16:1(9Z)/22:0/24:1(15Z)); TG(16:1(9Z)/22:0/18:2(9Z,12Z)); TG(16:1(9Z)/22:0/18:3(6Z,9Z,12Z)); TG(16:1(9Z)/22:0/20:2n6); TG(16:1(9Z)/22:0/20:3n6); TG(16:1(9Z)/22:0/20:4(5Z,8Z,11Z,14Z)); TG(16:1(9Z)/22:0/22:2(13Z,16Z)); TG(16:1(9Z)/22:0/22:4(7Z,10Z,13Z,16Z)); TG(16:1(9Z)/22:0/22:5(4Z,7Z,10Z,13Z,16Z)); TG(16:1(9Z)/22:0/18:3(9Z,12Z,15Z)); TG(16:1(9Z)/22:0/18:4(6Z,9Z,12Z,15Z)); TG(16:1(9Z)/22:0/20:4(8Z,11Z,14Z,17Z)); TG(16:1(9Z)/22:0/20:5(5Z,8Z,11Z,14Z,17Z)); TG(16:1(9Z)/22:0/22:5(7Z,10Z,13Z,16Z,19Z)); TG(16:1(9Z)/22:0/22:6(4Z,7Z,10Z,13Z,16Z,19Z)); TG(16:1(9Z)/22:0/O-18:0); TG(16:1(9Z)/24:0/16:1(9Z)); TG(16:1(9Z)/24:0/18:1(11Z)); TG(16:1(9Z)/24:0/18:1(9Z)); TG(16:1(9Z)/24:0/20:1(11Z)); TG(16:1(9Z)/24:0/20:3(5Z,8Z,11Z)); TG(16:1(9Z)/24:0/22:1(13Z)); TG(16:1(9Z)/24:0/24:1(15Z)); TG(16:1(9Z)/24:0/18:2(9Z,12Z)); TG(16:1(9Z)/24:0/18:3(6Z,9Z,12Z)); TG(16:1(9Z)/24:0/20:2n6); TG(16:1(9Z)/24:0/20:3n6); TG(16:1(9Z)/24:0/20:4(5Z,8Z,11Z,14Z)); TG(16:1(9Z)/24:0/22:2(13Z,16Z)); TG(16:1(9Z)/24:0/22:4(7Z,10Z,13Z,16Z)); TG(16:1(9Z)/24:0/22:5(4Z,7Z,10Z,13Z,16Z)); TG(16:1(9Z)/24:0/18:3(9Z,12Z,15Z)); TG(16:1(9Z)/24:0/18:4(6Z,9Z,12Z,15Z)); TG(16:1(9Z)/24:0/20:4(8Z,11Z,14Z,17Z)); TG(16:1(9Z)/24:0/20:5(5Z,8Z,11Z,14Z,17Z)); TG(16:1(9Z)/24:0/22:5(7Z,10Z,13Z,16Z,19Z)); TG(16:1(9Z)/24:0/22:6(4Z,7Z,10Z,13Z,16Z,19Z)); TG(16:1(9Z)/24:0/O-18:0); TG(16:1(9Z)/14:1(9Z)/16:1(9Z)); TG(16:1(9Z)/14:1(9Z)/18:1(11Z)); TG(16:1(9Z)/14:1(9Z)/18:1(9Z)); TG(16:1(9Z)/14:1(9Z)/20:1(11Z)); TG(16:1(9Z)/14:1(9Z)/20:3(5Z,8Z,11Z)); TG(16:1(9Z)/14:1(9Z)/22:1(13Z)); TG(16:1(9Z)/14:1(9Z)/24:1(15Z)); TG(16:1(9Z)/14:1(9Z)/18:2(9Z,12Z)); TG(16:1(9Z)/14:1(9Z)/18:3(6Z,9Z,12Z)); TG(16:1(9Z)/14:1(9Z)/20:2n6); TG(16:1(9Z)/14:1(9Z)/20:3n6); TG(16:1(9Z)/14:1(9Z)/20:4(5Z,8Z,11Z,14Z)); TG(16:1(9Z)/14:1(9Z)/22:2(13Z,16Z)); TG(16:1(9Z)/14:1(9Z)/22:4(7Z,10Z,13Z,16Z)); TG(16:1(9Z)/14:1(9Z)/22:5(4Z,7Z,10Z,13Z,16Z)); TG(16:1(9Z)/14:1(9Z)/18:3(9Z,12Z,15Z)); TG(16:1(9Z)/14:1(9Z)/18:4(6Z,9Z,12Z,15Z)); TG(16:1(9Z)/14:1(9Z)/20:4(8Z,11Z,14Z,17Z)); TG(16:1(9Z)/14:1(9Z)/20:5(5Z,8Z,11Z,14Z,17Z)); TG(16:1(9Z)/14:1(9Z)/22:5(7Z,10Z,13Z,16Z,19Z)); TG(16:1(9Z)/14:1(9Z)/22:6(4Z,7Z,10Z,13Z,16Z,19Z)); TG(16:1(9Z)/14:1(9Z)/O-18:0); TG(16:1(9Z)/16:1(9Z)/18:1(11Z)); TG(16:1(9Z)/16:1(9Z)/20:3(5Z,8Z,11Z)); TG(16:1(9Z)/16:1(9Z)/22:1(13Z)); TG(16:1(9Z)/16:1(9Z)/24:1(15Z)); TG(16:1(9Z)/16:1(9Z)/18:3(6Z,9Z,12Z)); TG(16:1(9Z)/16:1(9Z)/20:2n6); TG(16:1(9Z)/16:1(9Z)/20:3n6); TG(16:1(9Z)/16:1(9Z)/22:2(13Z,16Z)); TG(16:1(9Z)/16:1(9Z)/22:4(7Z,10Z,13Z,16Z)); TG(16:1(9Z)/16:1(9Z)/22:5(4Z,7Z,10Z,13Z,16Z)); TG(16:1(9Z)/16:1(9Z)/18:3(9Z,12Z,15Z)); TG(16:1(9Z)/16:1(9Z)/18:4(6Z,9Z,12Z,15Z)); TG(16:1(9Z)/16:1(9Z)/20:4(8Z,11Z,14Z,17Z)); TG(16:1(9Z)/16:1(9Z)/20:5(5Z,8Z,11Z,14Z,17Z)); TG(16:1(9Z)/16:1(9Z)/22:5(7Z,10Z,13Z,16Z,19Z)); TG(16:1(9Z)/16:1(9Z)/22:6(4Z,7Z,10Z,13Z,16Z,19Z)); TG(16:1(9Z)/16:1(9Z)/O-18:0); TG(16:1(9Z)/18:1(11Z)/16:1(9Z)); TG(16:1(9Z)/18:1(11Z)/18:1(11Z)); TG(16:1(9Z)/18:1(11Z)/18:1(9Z)); TG(16:1(9Z)/18:1(11Z)/20:1(11Z)); TG(16:1(9Z)/18:1(11Z)/20:3(5Z,8Z,11Z)); TG(16:1(9Z)/18:1(11Z)/22:1(13Z)); TG(16:1(9Z)/18:1(11Z)/24:1(15Z)); TG(16:1(9Z)/18:1(11Z)/18:2(9Z,12Z)); TG(16:1(9Z)/18:1(11Z)/18:3(6Z,9Z,12Z)); TG(16:1(9Z)/18:1(11Z)/20:2n6); TG(16:1(9Z)/18:1(11Z)/20:3n6); TG(16:1(9Z)/18:1(11Z)/20:4(5Z,8Z,11Z,14Z)); TG(16:1(9Z)/18:1(11Z)/22:2(13Z,16Z)); TG(16:1(9Z)/18:1(11Z)/22:4(7Z,10Z,13Z,16Z)); TG(16:1(9Z)/18:1(11Z)/22:5(4Z,7Z,10Z,13Z,16Z)); TG(16:1(9Z)/18:1(11Z)/18:3(9Z,12Z,15Z)); TG(16:1(9Z)/18:1(11Z)/18:4(6Z,9Z,12Z,15Z)); TG(16:1(9Z)/18:1(11Z)/20:4(8Z,11Z,14Z,17Z)); TG(16:1(9Z)/18:1(11Z)/20:5(5Z,8Z,11Z,14Z,17Z)); TG(16:1(9Z)/18:1(11Z)/22:5(7Z,10Z,13Z,16Z,19Z)); TG(16:1(9Z)/18:1(11Z)/22:6(4Z,7Z,10Z,13Z,16Z,19Z)); TG(16:1(9Z)/18:1(11Z)/O-18:0); TG(16:1(9Z)/18:1(9Z)/16:1(9Z)); TG(16:1(9Z)/18:1(9Z)/18:1(11Z)); TG(16:1(9Z)/18:1(9Z)/20:3(5Z,8Z,11Z)); TG(16:1(9Z)/18:1(9Z)/22:1(13Z)); TG(16:1(9Z)/18:1(9Z)/24:1(15Z)); TG(16:1(9Z)/18:1(9Z)/18:3(6Z,9Z,12Z)); TG(16:1(9Z)/18:1(9Z)/20:2n6); TG(16:1(9Z)/18:1(9Z)/20:3n6); TG(16:1(9Z)/18:1(9Z)/22:2(13Z,16Z)); TG(16:1(9Z)/18:1(9Z)/22:4(7Z,10Z,13Z,16Z)); TG(16:1(9Z)/18:1(9Z)/22:5(4Z,7Z,10Z,13Z,16Z)); TG(16:1(9Z)/18:1(9Z)/18:3(9Z,12Z,15Z)); TG(16:1(9Z)/18:1(9Z)/18:4(6Z,9Z,12Z,15Z)); TG(16:1(9Z)/18:1(9Z)/20:4(8Z,11Z,14Z,17Z)); TG(16:1(9Z)/18:1(9Z)/20:5(5Z,8Z,11Z,14Z,17Z)); TG(16:1(9Z)/18:1(9Z)/22:5(7Z,10Z,13Z,16Z,19Z)); TG(16:1(9Z)/18:1(9Z)/22:6(4Z,7Z,10Z,13Z,16Z,19Z)); TG(16:1(9Z)/18:1(9Z)/O-18:0); TG(16:1(9Z)/20:1(11Z)/16:1(9Z)); TG(16:1(9Z)/20:1(11Z)/18:1(11Z))